Cyanoamino acid metabolism in an organism or community that the file does not name
Subsystem of Model Exported from COBRA Toolbox (emilpaulitz/PCM), a genome-scale metabolic model of an organism or community that the file does not name. It holds 3 reactions and 10 genes.

- Cysteine + Hydrogen cyanide <=> H+, proton + Hydrosulfide + 3-Cyano-L-alanine in the chloroplast. L-cysteine hydrogen-sulfide-lyase (adding HCN) (EC 4.4.1.9), encoded by Potri.002G160800 or Potri.014G086300. Evidence and GPR from Uniprot or BRENDA
- H2O, water + 3-Cyano-L-alanine => L-Asparagine in the chloroplast. L-asparagine hydro-lyase (3-cyanoalanine-forming) (EC 3.5.5.4, 4.2.1.65), encoded by Potri.004G199600 or Potri.006G207700 or Potri.009G161001 or Potri.016G074200. Evidence and GPR from Uniprot or BRENDA
- H2O, water + L-Asparagine => Ammonia + Aspartate in the chloroplast. L-asparagine amidohydrolase (EC 3.5.1.1, 3.5.1.38, 3.5.5.4), encoded by Potri.004G199600 or Potri.006G207700 or Potri.009G161001 or Potri.016G074200 or Potri.002G122900 or Potri.014G080600 or Potri.012G063400 or Potri.014G022900. Evidence and GPR from Uniprot or BRENDA